One subsystem of AGORA2 Streptococcus agalactiae FSL S3 277, a genome-scale metabolic model of Streptococcus agalactiae FSL S3 277, version 2.01: 3 reactions and 7 genes.

reaction | equation | compartment | EC | gene rule | PMID
Glycodeoxycholate hydrolysis by bile salt hydrolase (EC 3.5.1.24) | Glycodeoxycholic Acid + H2O => deoxycholic acid + Glycine + H+ | extracellular space | - | SAG0021_RS122735 or QOR44_RS09060 [WP_000842268.1] or QOR44_RS03605 [WP_001254338.1] or QOR44_RS00735 [WP_001231504.1] or WP_001866146.1 or SAG0021_RS116285 | -
rxn03289 | 3alpha,7alpha,12alpha,24-Tetrahydroxy-5beta-cholestanoyl-CoA + NAD+ <=> 3alpha,7alpha,12alpha-trihydroxy-24-oxo-5beta-cholestan-26-oyl-CoA(4-) + H+ + NADH | cytosol | - | SAG0021_RS113235 | -
Taurodeoxycholate hydrolysis by bile salt hydrolase (EC 3.5.1.24) | H2O + Taurodeoxycholic acid => deoxycholic acid + Taurine | extracellular space | - | SAG0021_RS122735 or QOR44_RS09060 [WP_000842268.1] or QOR44_RS03605 [WP_001254338.1] or QOR44_RS00735 [WP_001231504.1] or WP_001866146.1 or SAG0021_RS116285 | -

Genes: SAG0021_RS122735, QOR44_RS09060, QOR44_RS03605, QOR44_RS00735, WP_001866146.1, SAG0021_RS116285, SAG0021_RS113235

Subsystem: Bile acid metabolism